1834207.0 (lanl/friendlyNets): Sulfur metabolism
Organism: Erysipelotrichaceae bacterium I46
3 reactions and 4 genes.
The model file names no subsystems; reactions are grouped by the subsystem or pathway that their identifiers have in BiGG, VMH, KEGG or MetaCyc, so a group may be only a fragment of its pathway.

reaction | equation | compartment | EC | gene rule | PMID
adenosine 3',5'-bisphosphate,sulfite:oxidized-thioredoxin oxidoreductase (3'-phosphoadenosine-5'-phosphosulfate -forming) | 3-phosphoadenylylsulfate + trdrd => Adenosine 3-5-bisphosphate + H+ + Sulfite + trdox | cytosol | 1.8.4.8 | WP_002606540.1 or WP_040014023.1 or WP_021419721.1 or WP_065530980.1 | -
hydrogen-sulfide:flavocytochrome c oxidoreductase | 2 Cytochrome c3+ + H2S => H+ + S + 2 Cytochrome c2+ | cytosol | 1.8.2.3 | - | -
rxn40040_c0 | 5 H2O + 8 Cytochrome c3+ + H2S2O3 => 2 Sulfate + 11 H+ + 8 Cytochrome c2+ | cytosol | - | - | -